Pathway: Metabolic pathways - Aequoribacter fuscus (part 4 of 7)
KEGG pathway afus01100
Organism: Aequoribacter fuscus (Prokaryotes > Bacteria > other Gammaproteobacteria > Aequoribacter)
Derived from the reference map by orthology, which does not show that the pathway is active here.

C10-C20 isoprenoid biosynthesis, bacteria (module M00364, complete in this genome):
3. trans,trans-Farnesyl diphosphate + Isopentenyl diphosphate <=> Geranylgeranyl diphosphate. Reaction R02061. No gene is listed for this step.

Glutathione biosynthesis, glutamate => glutathione (module M00118, complete in this genome):
1. L-Glutamate <=> gamma-L-Glutamyl-L-cysteine. ATP + L-Glutamate + L-Cysteine <=> ADP + Orthophosphate + gamma-L-Glutamyl-L-cysteine (R00894, EC 6.3.2.2). Catalysed by glutamate---cysteine ligase: EYZ66_01705.
2. gamma-L-Glutamyl-L-cysteine <=> Glutathione. ATP + gamma-L-Glutamyl-L-cysteine + Glycine <=> ADP + Orthophosphate + Glutathione (R00497, EC 6.3.2.3). Catalysed by glutathione synthase: EYZ66_13465.

Benzene degradation, benzene => catechol (module M00548, complete in this genome):
1. Benzene <=> Phenol. Benzene + Oxygen + NADH + H+ <=> Phenol + NAD+ + H2O (R10042, EC 1.14.13.244). Catalysed by phenol/toluene 2-monooxygenase (NADH) P3/A3: EYZ66_02635; phenol/toluene 2-monooxygenase (NADH) P1/A1: EYZ66_02645; phenol/toluene 2-monooxygenase (NADH) P2/A2: EYZ66_02640; phenol/toluene 2-monooxygenase (NADH) P4/A4: EYZ66_02630; phenol/toluene 2-monooxygenase (NADH) P5/A5: EYZ66_02625; phenol/toluene 2-monooxygenase (NADH) P0/A0: EYZ66_02650.
2. Phenol <=> Catechol. Phenol + Oxygen + NADH + H+ <=> Catechol + NAD+ + H2O (R10043, EC 1.14.13.244). Catalysed by phenol/toluene 2-monooxygenase (NADH) P3/A3: EYZ66_02635; phenol/toluene 2-monooxygenase (NADH) P1/A1: EYZ66_02645; phenol/toluene 2-monooxygenase (NADH) P2/A2: EYZ66_02640; phenol/toluene 2-monooxygenase (NADH) P4/A4: EYZ66_02630; phenol/toluene 2-monooxygenase (NADH) P5/A5: EYZ66_02625; phenol/toluene 2-monooxygenase (NADH) P0/A0: EYZ66_02650.

Proline degradation, proline => glutamate (module M00970, complete in this genome):
1. L-Proline <=> (S)-1-Pyrroline-5-carboxylate. L-Proline + Quinone <=> (S)-1-Pyrroline-5-carboxylate + Hydroquinone (R01253, EC 1.5.5.2). Catalysed by RHH-type transcriptional regulator, proline utilization regulon repressor / proline dehydrogenase / delta 1-pyrroline-5-carboxylate dehydrogenase: putA (EYZ66_06555).
2. (S)-1-Pyrroline-5-carboxylate <=> L-Glutamate 5-semialdehyde. L-Glutamate 5-semialdehyde <=> (S)-1-Pyrroline-5-carboxylate + H2O (R03314). Non-enzymatic.
3. L-Glutamate 5-semialdehyde <=> L-Glutamate. L-Glutamate 5-semialdehyde + NADP+ + H2O <=> L-Glutamate + NADPH + H+ (R13148, EC 1.2.1.88). Catalysed by RHH-type transcriptional regulator, proline utilization regulon repressor / proline dehydrogenase / delta 1-pyrroline-5-carboxylate dehydrogenase: putA.

Pentose phosphate pathway (Pentose phosphate cycle) (module M00004, partly present):
1. beta-D-Glucose 6-phosphate <=> D-Glucono-1,5-lactone 6-phosphate. Reaction R02736 (zwf), as in step 1 of module M00008. Alternatively: beta-D-Glucose 6-phosphate + NAD+ <=> D-Glucono-1,5-lactone 6-phosphate + NADH + H+ (R10907, EC 1.1.1.363). Catalysed by glucose-6-phosphate 1-dehydrogenase: zwf.
2. D-Glucono-1,5-lactone 6-phosphate <=> 6-Phospho-D-gluconate. Reaction R02035 (pgl), as in step 2 of module M00008.
3. 6-Phospho-D-gluconate <=> D-Ribulose 5-phosphate. Reaction R01528 or R10221. No gene is listed for this step.
4. D-Ribulose 5-phosphate <=> D-Xylulose 5-phosphate. Reaction R01529 (EYZ66_00615), as in step 4 of module M00007.
5. From the product of step 3: D-Ribulose 5-phosphate <=> D-Ribose 5-phosphate. Reaction R01056 (rpiA), as in step 5 of module M00007.
6. D-Ribose 5-phosphate + D-Xylulose 5-phosphate <=> Sedoheptulose 7-phosphate + D-Glyceraldehyde 3-phosphate. Reaction R01641 (EYZ66_08470, EYZ66_08475, tkt), as in step 3 of module M00007.
7. Sedoheptulose 7-phosphate + D-Glyceraldehyde 3-phosphate <=> D-Erythrose 4-phosphate + D-Fructose 6-phosphate. Reaction R08575 (tal), as in step 2 of module M00007.
8. D-Erythrose 4-phosphate + D-Xylulose 5-phosphate <=> D-Fructose 6-phosphate + D-Glyceraldehyde 3-phosphate. Reaction R01067 (EYZ66_08470, EYZ66_08475, tkt), as in step 1 of module M00007.
9. D-Fructose 6-phosphate <=> alpha-D-Glucose 6-phosphate. Reaction R13199 (EYZ66_08170), as in step 2 of module M00001.
10. alpha-D-Glucose 6-phosphate <=> beta-D-Glucose 6-phosphate (R02739, EC 5.1.3.15, 5.3.1.9). Catalysed by glucose-6-phosphate 1-epimerase: EYZ66_04060; glucose-6-phosphate isomerase: EYZ66_08170.

KDO2-lipid A biosynthesis, Raetz pathway, LpxL-LpxM type (module M00060, partly present):
1. UDP-N-acetyl-alpha-D-glucosamine <=> UDP-3-O-(3-hydroxytetradecanoyl)-N-acetylglucosamine. (3R)-3-Hydroxytetradecanoyl-[acyl-carrier protein] + UDP-N-acetyl-alpha-D-glucosamine <=> Acyl-carrier protein + UDP-3-O-(3-hydroxytetradecanoyl)-N-acetylglucosamine (R04567, EC 2.3.1.129). Catalysed by UDP-N-acetylglucosamine acyltransferase: EYZ66_05160.
2. UDP-3-O-(3-hydroxytetradecanoyl)-N-acetylglucosamine <=> UDP-3-O-(3-hydroxytetradecanoyl)-D-glucosamine. UDP-3-O-(3-hydroxytetradecanoyl)-N-acetylglucosamine + H2O <=> UDP-3-O-(3-hydroxytetradecanoyl)-D-glucosamine + Acetate (R04587, EC 3.5.1.108). Catalysed by UDP-3-O-[3-hydroxymyristoyl] N-acetylglucosamine deacetylase: EYZ66_10675.
3. UDP-3-O-(3-hydroxytetradecanoyl)-D-glucosamine <=> UDP-2,3-bis(3-hydroxytetradecanoyl)glucosamine. UDP-3-O-(3-hydroxytetradecanoyl)-D-glucosamine + (3R)-3-Hydroxytetradecanoyl-[acyl-carrier protein] <=> UDP-2,3-bis(3-hydroxytetradecanoyl)glucosamine + Acyl-carrier protein (R04550, EC 2.3.1.191). Catalysed by UDP-3-O-[3-hydroxymyristoyl] glucosamine N-acyltransferase: lpxD (EYZ66_05150).
4. UDP-2,3-bis(3-hydroxytetradecanoyl)glucosamine <=> Lipid X. UDP-2,3-bis(3-hydroxytetradecanoyl)glucosamine + H2O <=> UMP + Lipid X (R04549, EC 3.6.1.54). Catalysed by UDP-2,3-diacylglucosamine hydrolase: EYZ66_05755.
5. UDP-2,3-bis(3-hydroxytetradecanoyl)glucosamine + Lipid X <=> Lipid A disaccharide. UDP-2,3-bis(3-hydroxytetradecanoyl)glucosamine + Lipid X <=> UDP + Lipid A disaccharide (R04606, EC 2.4.1.182). Catalysed by lipid-A-disaccharide synthase: lpxB (EYZ66_05165).
6. Lipid A disaccharide <=> 2,3,2'3'-Tetrakis(3-hydroxytetradecanoyl)-D-glucosaminyl-1,6-beta-D-glucosamine 1,4'-bisphosphate. ATP + Lipid A disaccharide <=> ADP + 2,3,2'3'-Tetrakis(3-hydroxytetradecanoyl)-D-glucosaminyl-1,6-beta-D-glucosamine 1,4'-bisphosphate (R04657, EC 2.7.1.130). Catalysed by tetraacyldisaccharide 4'-kinase: EYZ66_06135.
7. 2,3,2'3'-Tetrakis(3-hydroxytetradecanoyl)-D-glucosaminyl-1,6-beta-D-glucosamine 1,4'-bisphosphate <=> 3-Deoxy-D-manno-octulosonyl-lipid IV(A). 2,3,2'3'-Tetrakis(3-hydroxytetradecanoyl)-D-glucosaminyl-1,6-beta-D-glucosamine 1,4'-bisphosphate + CMP-3-deoxy-D-manno-octulosonate <=> 3-Deoxy-D-manno-octulosonyl-lipid IV(A) + CMP (R04658, EC 2.4.99.12). Catalysed by 3-deoxy-D-manno-octulosonic-acid transferase: EYZ66_00280.
8. 3-Deoxy-D-manno-octulosonyl-lipid IV(A) <=> KDO2-lipid IVA. 3-Deoxy-D-manno-octulosonyl-lipid IV(A) + CMP-3-deoxy-D-manno-octulosonate <=> KDO2-lipid IVA + CMP (R05074, EC 2.4.99.13). Catalysed by 3-deoxy-D-manno-octulosonic-acid transferase: EYZ66_00280.
9. KDO2-lipid IVA <=> Lauroyl-KDO2-lipid IV(A). Dodecanoyl-[acyl-carrier protein] + KDO2-lipid IVA <=> Lauroyl-KDO2-lipid IV(A) + Acyl-carrier protein (R05146, EC 2.3.1.241). Catalysed by Kdo2-lipid IVA lauroyltransferase/acyltransferase: EYZ66_00035, EYZ66_05045.
10. Lauroyl-KDO2-lipid IV(A) <=> KDO2-lipid A. Reaction R05075. No gene is listed for this step.

Photorespiration (module M00532, partly present):
1. D-Ribulose 1,5-bisphosphate <=> 2-Phosphoglycolate + 3-Phospho-D-glycerate. Reaction R03140. No gene is listed for this step.
2. 2-Phosphoglycolate <=> Glycolate. 2-Phosphoglycolate + H2O <=> Glycolate + Orthophosphate (R01334, EC 3.1.3.18). Catalysed by phosphoglycolate phosphatase: EYZ66_06650.
3. Glycolate + Oxygen <=> Glyoxylate + Hydrogen peroxide. Reaction R00475. No gene is listed for this step.
4. Hydrogen peroxide => Oxygen. Reaction R00009. No gene is listed for this step.
5. From the product of step 3: Glyoxylate + L-Glutamate <=> 2-Oxoglutarate + Glycine. Glycine + 2-Oxoglutarate <=> Glyoxylate + L-Glutamate (R00372, EC 2.6.1.44). Catalysed by alanine-glyoxylate transaminase / serine-glyoxylate transaminase / serine-pyruvate transaminase: EYZ66_05635.
- Alternative to step 5: Glyoxylate <=> Glycine. L-Alanine + Glyoxylate <=> Pyruvate + Glycine (R00369, EC 2.6.1.44). Catalysed by alanine-glyoxylate transaminase / serine-glyoxylate transaminase / serine-pyruvate transaminase: EYZ66_05635.
6. Glycine <=> L-Serine. 5,10-Methylenetetrahydrofolate + Glycine + H2O <=> Tetrahydrofolate + L-Serine (R00945, EC 2.1.2.1). Catalysed by glycine hydroxymethyltransferase: EYZ66_01290, EYZ66_11355.
7. L-Serine + Glyoxylate <=> Hydroxypyruvate + Glycine (R00588, EC 2.6.1.45). Catalysed by alanine-glyoxylate transaminase / serine-glyoxylate transaminase / serine-pyruvate transaminase: EYZ66_05635.
8. Hydroxypyruvate <=> D-Glycerate. D-Glycerate + NAD+ <=> Hydroxypyruvate + NADH + H+ (R01388, EC 1.1.1.26). Catalysed by glyoxylate reductase: EYZ66_04865.
9. D-Glycerate <=> 3-Phospho-D-glycerate. ATP + D-Glycerate <=> ADP + 3-Phospho-D-glycerate (R01514, EC 2.7.1.31). Catalysed by D-glycerate 3-kinase: EYZ66_04540.
10. From the product of step 7: Glycine <=> Ammonia. Reaction R01221 (gcvP, lpdA, gcvT, gcvH), as in step 4 of module M00621.

Formaldehyde assimilation, serine pathway (module M00346, partly present):
1. Glycine <=> L-Serine. Reaction R00945 (EYZ66_01290, EYZ66_11355), as in step 6 of module M00532.
2. L-Serine <=> Hydroxypyruvate. Reaction R00588 (EYZ66_05635), as in step 7 of module M00532.
3. Hydroxypyruvate <=> D-Glycerate. Reaction R01388 (EYZ66_04865), as in step 8 of module M00532.
4. D-Glycerate <=> 2-Phospho-D-glycerate. D-Glycerate + ATP <=> 2-Phospho-D-glycerate + ADP (R08572, EC 2.7.1.165). Catalysed by glycerate 2-kinase: EYZ66_01295.
5. 2-Phospho-D-glycerate <=> Phosphoenolpyruvate. Reaction R00658 (EYZ66_09835), as in step 9 of module M00001.
6. Phosphoenolpyruvate <=> Oxaloacetate. Orthophosphate + Oxaloacetate <=> H2O + Phosphoenolpyruvate + CO2 (R00345, EC 4.1.1.31). Catalysed by phosphoenolpyruvate carboxylase: EYZ66_09105.
7. Oxaloacetate <=> (S)-Malate. Reaction R00342 (EYZ66_07440), as in step 10 of module M00009.
8. (S)-Malate <=> L-Malyl-CoA. Reaction R01256. No gene is listed for this step.
9. L-Malyl-CoA <=> Glyoxylate. Reaction R00473. No gene is listed for this step.
10. Glyoxylate <=> Glycine. Reaction R00588 (EYZ66_05635), as in step 7 of module M00532.

Methionine biosynthesis, aspartate => homoserine => methionine (module M00017, partly present):
1. L-Aspartate <=> 4-Phospho-L-aspartate. Reaction R00480 (EYZ66_09420), as in step 1 of module M00016.
2. 4-Phospho-L-aspartate <=> L-Aspartate 4-semialdehyde. Reaction R02291 (EYZ66_05665), as in step 2 of module M00016.
3. L-Aspartate 4-semialdehyde <=> L-Homoserine. Reaction R01773 (EYZ66_08870), as in step 3 of module M00018. Alternatively: Reaction R01775 (EYZ66_08870), as in step 3 of module M00018.
4. L-Homoserine <=> O-Succinyl-L-homoserine. Succinyl-CoA + L-Homoserine <=> CoA + O-Succinyl-L-homoserine (R01777, EC 2.3.1.46). Catalysed by homoserine O-acetyltransferase/O-succinyltransferase: EYZ66_13505, EYZ66_13860.
5. O-Succinyl-L-homoserine <=> L-Cystathionine. Reaction R03260. No gene is listed for this step.
6. From the product of step 3: L-Homoserine <=> O-Phospho-L-homoserine. Reaction R01771 (thrH), as in step 4 of module M00018.
7. O-Phospho-L-homoserine <=> L-Cystathionine. Reaction R13363. No gene is listed for this step.
8. L-Cystathionine <=> L-Homocysteine. Reaction R01286. No gene is listed for this step.
9. L-Homocysteine <=> L-Methionine. 5-Methyltetrahydrofolate + L-Homocysteine <=> Tetrahydrofolate + L-Methionine (R00946, EC 2.1.1.13). Catalysed by 5-methyltetrahydrofolate--homocysteine methyltransferase: metH (EYZ66_06800).

Shikimate pathway, phosphoenolpyruvate + erythrose-4P => chorismate (module M00022, partly present):
1. Phosphoenolpyruvate + D-Erythrose 4-phosphate <=> 2-Dehydro-3-deoxy-D-arabino-heptonate 7-phosphate. Phosphoenolpyruvate + D-Erythrose 4-phosphate + H2O <=> 2-Dehydro-3-deoxy-D-arabino-heptonate 7-phosphate + Orthophosphate (R01826, EC 2.5.1.54). Catalysed by 3-deoxy-7-phosphoheptulonate synthase: EYZ66_06810, EYZ66_08020.
2. 2-Dehydro-3-deoxy-D-arabino-heptonate 7-phosphate <=> 3-Dehydroquinate. 2-Dehydro-3-deoxy-D-arabino-heptonate 7-phosphate <=> 3-Dehydroquinate + Orthophosphate (R03083, EC 4.2.3.4). Catalysed by 3-dehydroquinate synthase: EYZ66_13205.
3. 3-Dehydroquinate <=> 3-Dehydroshikimate. 3-Dehydroquinate <=> 3-Dehydroshikimate + H2O (R03084, EC 4.2.1.10). Catalysed by 3-dehydroquinate dehydratase II: aroQ (EYZ66_00690).
4. 3-Dehydroshikimate <=> Shikimate. Shikimate + NADP+ <=> 3-Dehydroshikimate + NADPH + H+ (R02413, EC 1.1.1.25). Catalysed by shikimate dehydrogenase: EYZ66_00095.
5. Shikimate <=> Shikimate 3-phosphate. ATP + Shikimate <=> ADP + Shikimate 3-phosphate (R02412, EC 2.7.1.71). Catalysed by shikimate kinase: EYZ66_00420, EYZ66_13210.
6. Shikimate 3-phosphate <=> 5-O-(1-Carboxyvinyl)-3-phosphoshikimate. Reaction R03460. No gene is listed for this step.
7. 5-O-(1-Carboxyvinyl)-3-phosphoshikimate <=> Chorismate. 5-O-(1-Carboxyvinyl)-3-phosphoshikimate <=> Chorismate + Orthophosphate (R01714, EC 4.2.3.5). Catalysed by chorismate synthase: EYZ66_07250.

De novo pyrimidine biosynthesis, glutamine (+ PRPP) => UMP (module M00051, partly present):
1. L-Glutamine <=> Carbamoyl phosphate. 2 ATP + L-Glutamine + HCO3- + H2O <=> 2 ADP + Orthophosphate + L-Glutamate + Carbamoyl phosphate (R00575, EC 6.3.5.5). Catalysed by carbamoyl-phosphate synthase large subunit: carB (EYZ66_02865); carbamoyl-phosphate synthase small subunit: carA (EYZ66_02860).
2. Carbamoyl phosphate <=> N-Carbamoyl-L-aspartate. Carbamoyl phosphate + L-Aspartate <=> Orthophosphate + N-Carbamoyl-L-aspartate (R01397, EC 2.1.3.2). Catalysed by aspartate carbamoyltransferase catalytic subunit: EYZ66_04645.
3. N-Carbamoyl-L-aspartate <=> (S)-Dihydroorotate. (S)-Dihydroorotate + H2O <=> N-Carbamoyl-L-aspartate (R01993, EC 3.5.2.3). Catalysed by dihydroorotase: EYZ66_03090.
4. (S)-Dihydroorotate <=> Orotate. (S)-Dihydroorotate + Quinone <=> Orotate + Hydroquinone (R01868, EC 1.3.5.2). Catalysed by dihydroorotate dehydrogenase: EYZ66_05415.
5. Orotate + 5-Phospho-alpha-D-ribose 1-diphosphate <=> Orotidine 5'-phosphate. Orotidine 5'-phosphate + Diphosphate <=> Orotate + 5-Phospho-alpha-D-ribose 1-diphosphate (R01870, EC 2.4.2.10). Catalysed by orotate phosphoribosyltransferase: EYZ66_13620.
6. Orotidine 5'-phosphate <=> UMP. Orotidine 5'-phosphate <=> UMP + CO2 (R00965, EC 4.1.1.23). Catalysed by orotidine-5'-phosphate decarboxylase: EYZ66_10290.

Pimeloyl-ACP biosynthesis, BioC-BioH pathway, malonyl-ACP => pimeloyl-ACP (module M00572, partly present):
1. Malonyl-[acyl-carrier protein] <=> Malonyl-[acp] methyl ester. Reaction R09543. No gene is listed for this step.
2. Malonyl-[acp] methyl ester <=> 3-Ketoglutaryl-[acp] methyl ester. Malonyl-[acp] methyl ester + Malonyl-[acyl-carrier protein] <=> 3-Ketoglutaryl-[acp] methyl ester + CO2 + Acyl-carrier protein (R10115, EC 2.3.1.179, 2.3.1.41). Catalysed by 3-oxoacyl-[acyl-carrier-protein] synthase I: EYZ66_02050; 3-oxoacyl-[acyl-carrier-protein] synthase II: fabF.
3. 3-Ketoglutaryl-[acp] methyl ester <=> 3-Hydroxyglutaryl-[acp] methyl ester. 3-Ketoglutaryl-[acp] methyl ester + NADPH + H+ <=> 3-Hydroxyglutaryl-[acp] methyl ester + NADP+ (R10116, EC 1.1.1.100). Catalysed by 3-oxoacyl-[acyl-carrier protein] reductase: EYZ66_03110, EYZ66_03425, EYZ66_04605, EYZ66_04995, fabG, EYZ66_06880, EYZ66_07135, EYZ66_11495, EYZ66_12895, EYZ66_13790.
4. 3-Hydroxyglutaryl-[acp] methyl ester <=> Enoylglutaryl-[acp] methyl ester. 3-Hydroxyglutaryl-[acp] methyl ester <=> Enoylglutaryl-[acp] methyl ester + H2O (R10117, EC 4.2.1.59). Catalysed by 3-hydroxyacyl-[acyl-carrier-protein] dehydratase: fabZ.
5. Enoylglutaryl-[acp] methyl ester <=> Glutaryl-[acp] methyl ester. Reaction R10118. No gene is listed for this step.
6. Glutaryl-[acp] methyl ester <=> 3-Ketopimeloyl-[acp] methyl ester. Glutaryl-[acp] methyl ester + Malonyl-[acyl-carrier protein] <=> 3-Ketopimeloyl-[acp] methyl ester + CO2 + Acyl-carrier protein (R10119, EC 2.3.1.179, 2.3.1.41). Catalysed by 3-oxoacyl-[acyl-carrier-protein] synthase I: EYZ66_02050; 3-oxoacyl-[acyl-carrier-protein] synthase II: fabF.
7. 3-Ketopimeloyl-[acp] methyl ester <=> 3-Hydroxypimeloyl-[acp] methyl ester. 3-Ketopimeloyl-[acp] methyl ester + NADPH + H+ <=> 3-Hydroxypimeloyl-[acp] methyl ester + NADP+ (R10120, EC 1.1.1.100). Catalysed by 3-oxoacyl-[acyl-carrier protein] reductase: EYZ66_03110, EYZ66_03425, EYZ66_04605, EYZ66_04995, fabG, EYZ66_06880, EYZ66_07135, EYZ66_11495, EYZ66_12895, EYZ66_13790.
8. 3-Hydroxypimeloyl-[acp] methyl ester <=> Enoylpimeloyl-[acp] methyl ester. 3-Hydroxypimeloyl-[acp] methyl ester <=> Enoylpimeloyl-[acp] methyl ester + H2O (R10121, EC 4.2.1.59). Catalysed by 3-hydroxyacyl-[acyl-carrier-protein] dehydratase: fabZ.
9. Enoylpimeloyl-[acp] methyl ester <=> Pimeloyl-[acyl-carrier protein] methyl ester. Reaction R10122. No gene is listed for this step.
10. Pimeloyl-[acyl-carrier protein] methyl ester <=> Pimeloyl-[acyl-carrier protein]. Reaction R09725. No gene is listed for this step.

Methylcitrate cycle (module M00982, partly present):
1. Oxaloacetate + Propanoyl-CoA <=> 2-Methylcitrate. 2-Methylcitrate + CoA <=> Propanoyl-CoA + Oxaloacetate + H2O (R00931, EC 2.3.3.5). Catalysed by 2-methylcitrate synthase: EYZ66_13890.
2. 2-Methylcitrate <=> 2-Methyl-trans-aconitate. Reaction R11263. No gene is listed for this step.
3. 2-Methyl-trans-aconitate <=> (Z)-But-2-ene-1,2,3-tricarboxylate. Reaction R11264. No gene is listed for this step.
4. (Z)-But-2-ene-1,2,3-tricarboxylate <=> (2S,3R)-3-Hydroxybutane-1,2,3-tricarboxylate. (2S,3R)-3-Hydroxybutane-1,2,3-tricarboxylate <=> (Z)-But-2-ene-1,2,3-tricarboxylate + H2O (R04425, EC 4.2.1.99). Catalysed by aconitate hydratase 2 / 2-methylisocitrate dehydratase: acnB.
5. (2S,3R)-3-Hydroxybutane-1,2,3-tricarboxylate <=> Succinate. (2S,3R)-3-Hydroxybutane-1,2,3-tricarboxylate <=> Pyruvate + Succinate (R00409, EC 4.1.3.30). Catalysed by isocitrate/methylisocitrate lyase: EYZ66_08065.
6. Succinate <=> Fumarate. Reaction R02164 (EYZ66_07305, EYZ66_07300, sdhC, sdhD), as in step 8 of module M00009.
7. Fumarate <=> (S)-Malate. Reaction R01082 (EYZ66_04635), as in step 9 of module M00009.
8. (S)-Malate <=> Oxaloacetate. Reaction R00342 (EYZ66_07440), as in step 10 of module M00009.

Pyrimidine deoxyribonucleotide biosynthesis, UDP => dTTP (module M00938, partly present):
1. UDP <=> dUDP. Reaction R02018 (EYZ66_02135, EYZ66_02130), as in step 7 of module M00053.
2. dUDP <=> dUTP. Reaction R02331 (EYZ66_08125), as in step 8 of module M00053.
3. dUTP <=> dUMP. Reaction R02100. No gene is listed for this step.
4. dUMP <=> dTMP. dUMP + 5,10-Methylenetetrahydrofolate <=> Dihydrofolate + dTMP (R02101, EC 2.1.1.45). Catalysed by thymidylate synthase: EYZ66_12265.
5. dTMP <=> dTDP. ATP + dTMP <=> ADP + dTDP (R02094, EC 2.7.4.9). Catalysed by dTMP kinase: EYZ66_06700.
6. dTDP <=> dTTP. ATP + dTDP <=> ADP + dTTP (R02093, EC 2.7.4.6). Catalysed by nucleoside-diphosphate kinase: EYZ66_08125.

Leucine degradation, leucine => acetoacetate + acetyl-CoA (module M00036, partly present):
1. L-Leucine <=> 4-Methyl-2-oxopentanoate. L-Leucine + 2-Oxoglutarate <=> 4-Methyl-2-oxopentanoate + L-Glutamate (R01090, EC 2.6.1.42). Catalysed by branched-chain amino acid aminotransferase: EYZ66_00250, EYZ66_10245.
2. 4-Methyl-2-oxopentanoate + Enzyme N6-(lipoyl)lysine => [Dihydrolipoyllysine-residue (2-methylpropanoyl)transferase] S-(3-methylbutanoyl)dihydrolipoyllysine. Reaction R07601 then R07602. No gene is listed for this step.
3. [Dihydrolipoyllysine-residue (2-methylpropanoyl)transferase] S-(3-methylbutanoyl)dihydrolipoyllysine <=> 3-Methylbutanoyl-CoA + Enzyme N6-(dihydrolipoyl)lysine. Reaction R04097. No gene is listed for this step.
4. Enzyme N6-(dihydrolipoyl)lysine <=> Enzyme N6-(lipoyl)lysine. Reaction R07618 (lpdA), as in step 6 of module M00009.
5. From the product of step 3: 3-Methylbutanoyl-CoA <=> 3-Methylcrotonyl-CoA. 3-Methylbutanoyl-CoA + FAD <=> 3-Methylcrotonyl-CoA + FADH2 (R04095, EC 1.3.8.4, 1.3.8.7). Catalysed by acyl-CoA dehydrogenase: EYZ66_01475, EYZ66_01615, EYZ66_02815, EYZ66_03525; isovaleryl-CoA dehydrogenase: EYZ66_02785.
6. 3-Methylcrotonyl-CoA <=> 3-Methylglutaconyl-CoA. Reaction R04138. No gene is listed for this step.
7. 3-Methylglutaconyl-CoA <=> (S)-3-Hydroxy-3-methylglutaryl-CoA. Reaction R02085. No gene is listed for this step.
8. (S)-3-Hydroxy-3-methylglutaryl-CoA <=> Acetoacetate. (S)-3-Hydroxy-3-methylglutaryl-CoA <=> Acetyl-CoA + Acetoacetate (R01360, EC 4.1.3.4). Catalysed by hydroxymethylglutaryl-CoA lyase: EYZ66_05490, EYZ66_07145.

Assimilatory sulfate reduction, sulfate => H2S (module M00176, partly present):
1. Sulfate <=> Adenylyl sulfate. ATP + Sulfate <=> Diphosphate + Adenylyl sulfate (R00529, EC 2.7.7.4). Catalysed by sulfate adenylyltransferase: sat (EYZ66_03890).
2. Adenylyl sulfate <=> 3'-Phosphoadenylyl sulfate. ATP + Adenylyl sulfate <=> ADP + 3'-Phosphoadenylyl sulfate (R00509, EC 2.7.1.25). Catalysed by adenylylsulfate kinase: cysC (EYZ66_03895).
3. 3'-Phosphoadenylyl sulfate <=> Sulfite. Thioredoxin + 3'-Phosphoadenylyl sulfate <=> Thioredoxin disulfide + Sulfite + Adenosine 3',5'-bisphosphate (R02021, EC 1.8.4.8). Catalysed by phosphoadenosine phosphosulfate reductase: EYZ66_12110.
4. Sulfite <=> Hydrogen sulfide. Hydrogen sulfide + 3 NADP+ + 3 H2O <=> Sulfite + 3 NADPH + 3 H+ (R00858, EC 1.8.1.2). Catalysed by sulfite reductase (NADPH) hemoprotein beta-component: EYZ66_06790.

Galacturonate degradation, bacteria, galacturonate => pyruvate + glyceraldehyde-3P (module M00631, partly present):
1. D-Galacturonate <=> D-Tagaturonate (R01983, EC 5.3.1.12). Catalysed by glucuronate isomerase: uxaC.
2. D-Tagaturonate <=> D-Altronate. D-Altronate + NAD+ <=> D-Tagaturonate + NADH + H+ (R02555, EC 1.1.1.58). Catalysed by tagaturonate reductase: EYZ66_03815.
3. D-Altronate <=> 2-Dehydro-3-deoxy-D-gluconate. Reaction R01540. No gene is listed for this step.
4. 2-Dehydro-3-deoxy-D-gluconate <=> 2-Dehydro-3-deoxy-6-phospho-D-gluconate. Reaction R01541 (EYZ66_03775), as in step 4 of module M00061.
5. 2-Dehydro-3-deoxy-6-phospho-D-gluconate <=> Pyruvate + D-Glyceraldehyde 3-phosphate. Reaction R05605 (EYZ66_09075), as in step 5 of module M00061.

Betaine degradation, bacteria, betaine => pyruvate (module M00975, partly present):
1. Betaine <=> N,N-Dimethylglycine. Reaction R13016. No gene is listed for this step.
2. N,N-Dimethylglycine <=> Sarcosine. Reaction R01564 or R01565 or R13028. No gene is listed for this step.
3. Sarcosine <=> Glycine. Sarcosine + H2O + Oxygen <=> Glycine + Formaldehyde + Hydrogen peroxide (R00610, EC 1.5.3.1). Catalysed by sarcosine oxidase, subunit alpha: EYZ66_13745; sarcosine oxidase, subunit beta: EYZ66_13735; sarcosine oxidase, subunit delta: EYZ66_13740; sarcosine oxidase, subunit gamma: EYZ66_13750. Alternatively: Sarcosine + Tetrahydrofolate + Oxygen <=> Glycine + 5,10-Methylenetetrahydrofolate + Hydrogen peroxide (R12967, EC 1.5.3.24). Catalysed by sarcosine oxidase, subunit alpha: EYZ66_13745; sarcosine oxidase, subunit beta: EYZ66_13735; sarcosine oxidase, subunit delta: EYZ66_13740; sarcosine oxidase, subunit gamma: EYZ66_13750.
4. Glycine <=> L-Serine. Reaction R00945 (EYZ66_01290, EYZ66_11355), as in step 6 of module M00532.
5. L-Serine <=> Pyruvate. L-Serine <=> Pyruvate + Ammonia (R00220, EC 4.3.1.19). Catalysed by threonine dehydratase: ilvA (EYZ66_12340).

Adenine ribonucleotide degradation, AMP => Urate (module M00958, partly present):
1. AMP <=> IMP. Reaction R00181. No gene is listed for this step.
2. IMP <=> Inosine. IMP + H2O <=> Inosine + Orthophosphate (R01126, EC 3.1.3.5, 3.1.3.-). Catalysed by 5'-nucleotidase: EYZ66_07060; GMP/IMP 5'-nucleotidase: EYZ66_01695.
3. From the substrate of step 1: AMP <=> Adenosine. AMP + H2O <=> Adenosine + Orthophosphate (R00183, EC 3.1.3.5). Catalysed by 5'-nucleotidase: EYZ66_07060.
4. Adenosine <=> Inosine. Adenosine + H2O <=> Inosine + Ammonia (R01560, EC 3.5.4.4). Catalysed by purine-nucleoside/S-methyl-5'-thioadenosine phosphorylase / adenosine deaminase: pgeF (EYZ66_04735).
5. Inosine <=> Hypoxanthine. Inosine + Orthophosphate <=> Hypoxanthine + alpha-D-Ribose 1-phosphate (R01863, EC 2.4.2.1). Catalysed by purine-nucleoside/S-methyl-5'-thioadenosine phosphorylase / adenosine deaminase: pgeF; purine/pyrimidine-nucleoside phosphorylase: EYZ66_04610.
6. Hypoxanthine <=> Xanthine. Reaction R01768 or R01769. No gene is listed for this step.
7. Xanthine <=> Urate. Reaction R02103 or R02107. No gene is listed for this step.

UDP-ManNAc3NAcA biosynthesis, UDP-GlcNAc => UDP-ManNAc3NAcA (module M01035, partly present):
1. UDP-N-acetyl-alpha-D-glucosamine <=> UDP-N-acetyl-2-amino-2-deoxy-D-glucuronate. UDP-N-acetyl-alpha-D-glucosamine + 2 NAD+ + H2O <=> UDP-N-acetyl-2-amino-2-deoxy-D-glucuronate + 2 NADH + 2 H+ (R00421, EC 1.1.1.136). Catalysed by UDP-N-acetyl-D-glucosamine/UDP-N-acetyl-D-galactosamine dehydrogenase: tviB (EYZ66_11595), tviB (EYZ66_13820).
2. UDP-N-acetyl-2-amino-2-deoxy-D-glucuronate <=> UDP-2-acetamido-2-deoxy-alpha-D-ribo-hex-3-uluronate. UDP-N-acetyl-2-amino-2-deoxy-D-glucuronate + NAD+ <=> UDP-2-acetamido-2-deoxy-alpha-D-ribo-hex-3-uluronate + NADH + H+ (R10140, EC 1.1.1.335). Catalysed by UDP-N-acetyl-2-amino-2-deoxyglucuronate dehydrogenase: EYZ66_11590.
3. UDP-2-acetamido-2-deoxy-alpha-D-ribo-hex-3-uluronate <=> UDP-2-acetamido-3-amino-2,3-dideoxy-alpha-D-glucuronate. UDP-2-acetamido-2-deoxy-alpha-D-ribo-hex-3-uluronate + L-Glutamate <=> UDP-2-acetamido-3-amino-2,3-dideoxy-alpha-D-glucuronate + 2-Oxoglutarate (R10141, EC 2.6.1.98). Catalysed by UDP-2-acetamido-2-deoxy-ribo-hexuluronate aminotransferase: EYZ66_11580.
4. UDP-2-acetamido-3-amino-2,3-dideoxy-alpha-D-glucuronate <=> UDP-2,3-diacetamido-2,3-dideoxy-alpha-D-glucuronate. Acetyl-CoA + UDP-2-acetamido-3-amino-2,3-dideoxy-alpha-D-glucuronate <=> CoA + UDP-2,3-diacetamido-2,3-dideoxy-alpha-D-glucuronate (R10100, EC 2.3.1.201). Catalysed by UDP-2-acetamido-3-amino-2,3-dideoxy-glucuronate N-acetyltransferase: EYZ66_11585.
5. UDP-2,3-diacetamido-2,3-dideoxy-alpha-D-glucuronate <=> UDP-2,3-diacetamido-2,3-dideoxy-alpha-D-mannuronate. Reaction R09600. No gene is listed for this step.

C1-unit interconversion, prokaryotes (module M00140, partly present):
1. Tetrahydrofolate <=> 5,10-Methylenetetrahydrofolate. Reaction R00945 (EYZ66_01290, EYZ66_11355), as in step 6 of module M00532.
2. 5,10-Methylenetetrahydrofolate <=> 5,10-Methenyltetrahydrofolate. 5,10-Methylenetetrahydrofolate + NADP+ <=> 5,10-Methenyltetrahydrofolate + NADPH (R01220, EC 1.5.1.5). Catalysed by methylenetetrahydrofolate dehydrogenase (NADP+) / methenyltetrahydrofolate cyclohydrolase: folD (EYZ66_05775).
3. 5,10-Methenyltetrahydrofolate <=> 10-Formyltetrahydrofolate. 5,10-Methenyltetrahydrofolate + H2O <=> 10-Formyltetrahydrofolate + H+ (R01655, EC 3.5.4.9). Catalysed by methylenetetrahydrofolate dehydrogenase (NADP+) / methenyltetrahydrofolate cyclohydrolase: folD.
4. 10-Formyltetrahydrofolate <=> Tetrahydrofolate. Reaction R00943. No gene is listed for this step.

Isoleucine biosynthesis, pyruvate => 2-oxobutanoate (module M00535, partly present):
1. Pyruvate <=> (R)-2-Methylmalate. Reaction R07399. No gene is listed for this step.
2. (R)-2-Methylmalate <=> 2-Methylmaleate. (R)-2-Methylmalate <=> 2-Methylmaleate + H2O (R03896, EC 4.2.1.35). Catalysed by 3-isopropylmalate/(R)-2-methylmalate dehydratase large subunit: leuC; 3-isopropylmalate/(R)-2-methylmalate dehydratase small subunit: leuD.
3. 2-Methylmaleate <=> D-erythro-3-Methylmalate. 2-Methylmaleate + H2O <=> D-erythro-3-Methylmalate (R03898, EC 4.2.1.35). Catalysed by 3-isopropylmalate/(R)-2-methylmalate dehydratase large subunit: leuC; 3-isopropylmalate/(R)-2-methylmalate dehydratase small subunit: leuD.
4. D-erythro-3-Methylmalate <=> 2-Oxobutanoate. 2-Oxobutanoate + CO2 + NADH + H+ <=> D-erythro-3-Methylmalate + NAD+ (R00994, EC 1.1.1.85). Catalysed by 3-isopropylmalate dehydrogenase: leuB.

Methionine degradation (module M00035, partly present):
1. L-Methionine <=> S-Adenosyl-L-methionine. Orthophosphate + Diphosphate + S-Adenosyl-L-methionine <=> ATP + L-Methionine + H2O (R00177, EC 2.5.1.6). Catalysed by S-adenosylmethionine synthetase: EYZ66_13445.
2. S-Adenosyl-L-methionine <=> S-Adenosyl-L-homocysteine. Reaction R04858. No gene is listed for this step.
3. S-Adenosyl-L-homocysteine <=> L-Homocysteine. S-Adenosyl-L-homocysteine + H2O <=> Adenosine + L-Homocysteine (R00192, EC 3.13.2.1). Catalysed by adenosylhomocysteinase: EYZ66_13450.
4. L-Serine + L-Homocysteine <=> L-Cystathionine. Reaction R01290. No gene is listed for this step.

Propanoyl-CoA metabolism, propanoyl-CoA => succinyl-CoA (module M00741, partly present):
1. Propanoyl-CoA <=> (S)-Methylmalonyl-CoA. Reaction R01859. No gene is listed for this step.
2. (S)-Methylmalonyl-CoA <=> (R)-Methylmalonyl-CoA. (R)-Methylmalonyl-CoA <=> (S)-Methylmalonyl-CoA (R02765, EC 5.1.99.1). Catalysed by methylmalonyl-CoA/ethylmalonyl-CoA epimerase: mce (EYZ66_07030).
3. (R)-Methylmalonyl-CoA <=> Succinyl-CoA (R00833, EC 5.4.99.2). Catalysed by methylmalonyl-CoA mutase: EYZ66_07025.

Glycogen degradation, glycogen => glucose-6P (module M00855, partly present):
1. Starch <=> D-Glucose 1-phosphate. Starch + Orthophosphate <=> Amylose + D-Glucose 1-phosphate (R02111, EC 2.4.1.1). Catalysed by glycogen phosphorylase: EYZ66_13950; 4-alpha-glucanotransferase: malQ (EYZ66_09515), malQ (EYZ66_13965).
2. D-Glucose 1-phosphate <=> D-Glucose 6-phosphate (R08639, EC 5.4.2.2). Catalysed by phosphoglucomutase: EYZ66_13940; phosphomannomutase / phosphoglucomutase: EYZ66_13600.

Guanine ribonucleotide degradation, GMP => Urate (module M00959, partly present):
1. GMP <=> Guanosine. GMP + H2O <=> Guanosine + Orthophosphate (R01227, EC 3.1.3.5, 3.1.3.-). Catalysed by 5'-nucleotidase: EYZ66_07060; GMP/IMP 5'-nucleotidase: EYZ66_01695.
2. Guanosine <=> Guanine. Guanosine + Orthophosphate <=> Guanine + alpha-D-Ribose 1-phosphate (R02147, EC 2.4.2.1). Catalysed by purine-nucleoside/S-methyl-5'-thioadenosine phosphorylase / adenosine deaminase: pgeF; purine/pyrimidine-nucleoside phosphorylase: EYZ66_04610.
3. Guanine <=> Xanthine. Reaction R01676. No gene is listed for this step.
4. Xanthine <=> Urate. Reaction R02103 or R02107. No gene is listed for this step.

Dimethylsulfoniopropionate (DMSP) degradation, demethylation pathway, DMSP => methanethiol (module M00990, partly present):
1. S,S-Dimethyl-beta-propiothetin <=> 3-(Methylthio)propanoate. Reaction R10333. No gene is listed for this step.
2. 3-(Methylthio)propanoate <=> 3-(Methylthio)propanoyl-CoA. ATP + 3-(Methylthio)propanoate + CoA <=> AMP + Diphosphate + 3-(Methylthio)propanoyl-CoA (R10820, EC 6.2.1.44). Catalysed by 3-(methylthio)propionyl---CoA ligase: EYZ66_04580.
3. 3-(Methylthio)propanoyl-CoA <=> 3-(Methylthio)acryloyl-CoA. 3-(Methylthio)propanoyl-CoA + Acceptor <=> 3-(Methylthio)acryloyl-CoA + Reduced acceptor (R11130, EC 1.3.99.41). Catalysed by 3-(methylsulfanyl)propanoyl-CoA dehydrogenase: EYZ66_10610, EYZ66_13150.
4. 3-(Methylthio)acryloyl-CoA <=> Methanethiol + Acetaldehyde. Reaction R10936. No gene is listed for this step.

Zeaxanthin biosynthesis, lycopene => beta-carotene => zeaxanthin (module M01045, partly present):
1. Lycopene <=> gamma-Carotene (R05341, EC 5.5.1.19). Catalysed by lycopene beta-cyclase: EYZ66_11080.
2. gamma-Carotene <=> beta-Carotene (R03824, EC 5.5.1.19). Catalysed by lycopene beta-cyclase: EYZ66_11080.
3. beta-Carotene => beta-Cryptoxanthin. Reaction R07558. No gene is listed for this step.
